One subsystem of Path2Models BMID000000142482, a genome-scale metabolic model of Escherichia coli (strain UM146): 13 reactions and 18 genes.
The model assigns no subsystems; reactions are grouped by the KEGG pathway of their KEGG reaction, so a group may be only a fragment of its pathway. Arrows are two-way because the pipeline did not curate directions.

- H(+) + ATP + flavin mononucleotide <-> diphosphate(3-) + FAD in the intracellular. ATP:FMN adenylyltransferase (EC 2.7.7.2), encoded by UM146_22895. KEGG R00161.
- 3 H2O + GTP <-> 2 H(+) + diphosphate(3-) + formate + 2,5-diamino-4-hydroxy-6-(5-phosphonatoribosylamino)pyrimidine(3-) in the intracellular. GTP 7,8-8,9-dihydrolase (diphosphate-forming) (EC 3.5.4.25), encoded by UM146_10385 or MetaCyc_GI9Z_2057_MONOMER. KEGG R00425.
- H(+) + H2O + 2,5-diamino-4-hydroxy-6-(5-phosphonatoribosylamino)pyrimidine(3-) <-> NH4(+) + 5-amino-6-(5-phospho-D-ribosylamino)uracil in the intracellular. 2,5-Diamino-6-hydroxy-4-(5-phosphoribosylamino)-pyrimidine 2-aminohydrolase (EC 3.5.4.26), encoded by UM146_15290 or MetaCyc_GI9Z_3047_MONOMER. KEGG R03459.
- H(+) + 5-amino-6-(5-phospho-D-ribosylamino)uracil + NADPH <-> 5-amino-6-(5-phospho-D-ribitylamino)uracil + NADP(+) in the intracellular. 5-amino-6-(5-phosphoribitylamino)uracil:NADP+ 1'-oxidoreductase (EC 1.1.1.193), encoded by UM146_15290. KEGG R03458.
- 5-amino-6-(D-ribitylamino)uracil + phosphate <-> 5-amino-6-(5-phospho-D-ribitylamino)uracil + H2O in the intracellular. R07280 (EC 3.1.3.-), no gene assigned. KEGG R07280.
- 2 H(+) + flavin mononucleotide + NADPH <-> FMNH2 + NADP(+) in the intracellular. FMNH2:NADP+ oxidoreductase (EC 1.5.1.-, 1.5.1.29, 1.5.1.38, 1.5.1.39), encoded by UM146_12855 or UM146_19475 or MetaCyc_GI9Z_3885_MONOMER or MetaCyc_GI9Z_2555_MONOMER. KEGG R05706.
- 2 H(+) + NADH(2-) + flavin mononucleotide <-> FMNH2 + NAD(+) in the intracellular. FMNH2:NAD+ oxidoreductase (EC 1.5.1.-, 1.5.1.29, 1.5.1.39, 1.5.1.41, 1.5.1.42), encoded by UM146_19475 or UM146_12855. KEGG R05705.
- H(+) + 1-deoxy-L-glycero-tetrulose 4-phosphate + formate <-> D-ribulose 5-phosphate(2-) in the intracellular. D-ribulose 5-phosphate formate-lyase (L-3,4-dihydroxybutan-2-one 4-phosphate-forming) (EC 4.1.99.12), encoded by UM146_01065 or MetaCyc_GI9Z_217_MONOMER. KEGG R07281.
- H2O + flavin mononucleotide <-> riboflavin + phosphate in the intracellular. riboflavin-5-phosphate phosphohydrolase (acid optimum) (EC 3.1.3.-, 3.1.3.2), encoded by UM146_12675 or UM146_20460. KEGG R00548.
- H(+) + flavin mononucleotide + ADP <-> riboflavin + ATP in the intracellular. ATP:riboflavin 5'-phosphotransferase (EC 2.7.1.26), encoded by UM146_22895 or MetaCyc_GI9Z_4573_MONOMER. KEGG R00549.
- H(+) + riboflavin + 5-amino-6-(D-ribitylamino)uracil <-> H(+) + 2 6,7-dimethyl-8-(1-D-ribityl)lumazine in the intracellular. 6,7-Dimethyl-8-(1-D-ribityl)lumazine:6,7-dimethyl-8-(1-D-ribityl)lumazine 2,3-butanediyltransferase (EC 2.5.1.9), encoded by UM146_08835 or MetaCyc_GI9Z_1761_MONOMER. KEGG R00066.
- H(+) + 6,7-dimethyl-8-(1-D-ribityl)lumazine + 2 H2O + phosphate <-> H(+) + 1-deoxy-L-glycero-tetrulose 4-phosphate + 5-amino-6-(D-ribitylamino)uracil in the intracellular. 5-amino-6-(D-ribitylamino)uracil butanedionetransferase (EC 2.5.1.78, 2.5.1.9), encoded by UM146_15285 or MetaCyc_GI9Z_3046_MONOMER. KEGG R04457.
- H(+) + CDP + flavin mononucleotide <-> riboflavin + CTP(3-) in the intracellular. CTP:riboflavin 5'-phosphotransferase (EC 2.7.1.161), encoded by UM146_22895. KEGG R08574.

Subsystem: Riboflavin metabolism